Cardiolipin Biosynthesis CL(18:1(9Z)/18:4(6Z,9Z,12Z,15Z)/22:6(4Z,7Z,10Z,13Z,16Z,19Z)/22:5(7Z,10Z,13Z,16Z,19Z)) (SMP0215139, PW216832)

Organism: Homo sapiens
Category: Metabolite Pathway / Metabolic

Description
Cardiolipin (CL) is an important component of the inner mitochondrial membrane where it constitutes about 20% of the total lipid composition. It is essential for the optimal function of numerous enzymes that are involved in mitochondrial energy metabolism (Wikipedia). Cardiolipin biosynthesis occurs mainly in the mitochondria, but there also exists an alternative synthesis route for CDP-diacylglycerol that takes place in the endoplasmic reticulum. This second route may supplement this pathway. All membrane-localized enzymes are coloured dark green in the image. First, dihydroxyacetone phosphate (or glycerone phosphate) from glycolysis is used by the cytosolic enzyme glycerol-3-phosphate dehydrogenase [NAD(+)] to synthesize sn-glycerol 3-phosphate. Second, the mitochondrial outer membrane enzyme glycerol-3-phosphate acyltransferase esterifies an acyl-group to the sn-1 position of sn-glycerol 3-phosphate to form 1-acyl-sn-glycerol 3-phosphate (lysophosphatidic acid or LPA). Third, the enzyme 1-acyl-sn-glycerol-3-phosphate acyltransferase converts LPA into phosphatidic acid (PA or 1,2-diacyl-sn-glycerol 3-phosphate) by esterifying an acyl-group to the sn-2 position of the glycerol backbone. PA is then transferred to the inner mitochondrial membrane to continue cardiolipin synthesis. Fourth, magnesium-dependent phosphatidate cytidylyltransferase catalyzes the conversion of PA into CDP-diacylglycerol. Fifth, CDP-diacylglycerol--glycerol-3-phosphate 3-phosphatidyltransferase synthesizes phosphatidylglycerophosphate (PGP). Sixth, phosphatidylglycerophosphatase and protein-tyrosine phosphatase dephosphorylates PGP to form phosphatidylglycerol (PG). Last, cardiolipin synthase catalyzes the synthesis of cardiolipin by transferring a phosphatidyl group from a second CDP-diacylglycerol to PG. It requires a divalent metal cation cofactor.

Reactions among these elements
1. Dihydroxyacetone phosphate + NADH => Glycerol 3-phosphate + NAD; catalysed by Glycerol-3-phosphate dehydrogenase [NAD(+)], cytoplasmic (GPD1)
2. Oleoyl-CoA + Glycerol 3-phosphate => Coenzyme A + LysoPA(18:1(9Z)/0:0); catalysed by Glycerol-3-phosphate acyltransferase (GPAM), glycerol-3-phosphate acyltransferase
3. LysoPA(18:1(9Z)/0:0) + Stearidonoyl-CoA => Coenzyme A + PA(18:1(9Z)/18:4(6Z,9Z,12Z,15Z)); catalysed by 1-Acyl-sn-glycerol-3-phosphate acyltransferase epsilon

Proteins
Glycerol-3-phosphate dehydrogenase [NAD(+)], cytoplasmic (GPD1, P21695); 1-Acyl-sn-glycerol-3-phosphate acyltransferase epsilon (AGPAT5, Q9NUQ2); Phosphatidate cytidylyltransferase 2 (CDS2, O95674); CDP-diacylglycerol--glycerol-3-phosphate 3-phosphatidyltransferase, mitochondrial (PGS1, Q32NB8); Phosphatidylglycerophosphatase and protein-tyrosine phosphatase 1 (PTPMT1, Q8WUK0); Cardiolipin synthase (CRLS1, Q9UJA2); Glycerol-3-phosphate acyltransferase

Genes in the diagram
GPAM

Metabolites
CDP-DG(22:6(4Z,7Z,10Z,13Z,16Z,19Z)/22:5(7Z,10Z,13Z,16Z,19Z)); Coenzyme A; Cytidine monophosphate; Cytidine triphosphate; Dihydroxyacetone phosphate; Glycerol 3-phosphate; Hydrogen Ion; LysoPA(18:1(9Z)/0:0); NAD; NADH; Oleoyl-CoA; PA(18:1(9Z)/18:4(6Z,9Z,12Z,15Z)); PG(16:0/16:0); Phosphate; Pyrophosphate; Stearidonoyl-CoA; Water

References
PMID 16678169, PMID 21173190, PMID 22409430, PMID 16460752, PMID 24549054, PMID 7772607, PMID 14702039, PMID 17974005